Redox cofactors in an organism or community that the file does not name
Subsystem of Model Exported from COBRA Toolbox (emilpaulitz/PCM), a genome-scale metabolic model of an organism or community that the file does not name. It holds 3 reactions and 2 genes.

1. Alternative NAD(P)H-ubiquinone oxidoreductase C1, EC 1.6.5.9
   NADH + H+, proton + Plastoquinone-9 => NAD+ + Plastoquinol-9  (chloroplast)
   Genes: ATJea_5G17570

2. Alternative NAD(P)H-ubiquinone oxidoreductase C1, EC 1.10.3.11
   O2, oxygen + 2 Plastoquinol-9 => 2 H2O, water + 2 Plastoquinone-9  (chloroplast)
   Genes: ATJea_4G29130

3. Alternative NAD(P)H-ubiquinone oxidoreductase C1, EC 1.6.5.9
   NADPH + H+, proton + Plastoquinone-9 => NADP+ + Plastoquinol-9  (chloroplast)
   Genes: ATJea_5G17570

Genes: ATJea_5G17570, ATJea_4G29130